AGORA2 Escherichia coli 95 0083: Flavonoid, isoflavonoid, and polyphenol metabolism
Organism: Escherichia coli 95 0083
24 reactions and 21 genes.

1. S-Adenosyl-L-methionine:zymosterol C-methyltransferase
   S-Adenosyl-L-methionine + zymosterol <=> S-Adenosyl-L-homocysteine + Fecosterol + H+  (cytosol)
   Genes: EC950083_RS08160 or WP_000816232.1

2. S-Adenosyl-L-methionine: Cycloartenol Methyltransferase
   S-Adenosyl-L-methionine + Cycloartenol <=> 24-Methylenecycloartanol + S-Adenosyl-L-homocysteine + H+  (cytosol)
   Genes: EC950083_RS08160 or WP_000816232.1

3. S-Adenosyl-L-methionine:cytochrome-c-L-lysine N6-methyltransferase
   Protein N6,N6-dimethyl-L-lysine + S-Adenosyl-L-methionine <=> Protein N6,N6,N6-trimethyl-L-lysine + S-Adenosyl-L-homocysteine  (cytosol)
   Genes: EC950083_RS11145

4. S-Adenosyl-L-methionine:calmodulin-L-lysine N6-methyltransferase
   S-Adenosyl-L-methionine + Calmodulin L-lysine <=> S-Adenosyl-L-homocysteine + Calmodulin N6-methyl-L-lysine + H+  (cytosol)
   Genes: EC950083_RS11145

5. S-adenosyl-L-methionine:16-methoxy-2,3-dihydro-3-hydroxytabersonine N-methyltransferase
   16-Methoxy-2,3-dihydro-3-hydroxytabersonine + S-Adenosyl-L-methionine <=> S-Adenosyl-L-homocysteine + Deacetoxyvindoline + H+  (cytosol)
   Genes: EC950083_RS22570 or WP_000805473.1

6. S-Adenosyl-L-methionine:5,7,4-trihydroxyflavone 4-O-methyltransferase
   S-Adenosyl-L-methionine + Apigenin <=> Acacetin + S-Adenosyl-L-homocysteine + H+  (cytosol)
   Genes: WP_000098902.1 or EC950083_RS14200

7. hydroxycinnamoyl-CoA:anthocyanidin 3,5-diglucoside 5-O-glucoside-6-O-hydroxycinnamoyltransferase
   Caffeoyl-CoA + Pelargonidin 3,5-di-beta-D-glucoside <=> CoA + H+ + Pelargonidin 3-glucoside 5-caffeoylglucoside  (cytosol)
   Genes: EC950083_RS03730

8. hydroxycinnamoyl-CoA:anthocyanidin 3,5-diglucoside 5-O-glucoside-6-O-hydroxycinnamoyltransferase
   Caffeoyl-CoA + Delphinidin 3,5-diglucoside <=> CoA + Delphinidin 3-glucoside 5-caffoyl-glucoside + H+  (cytosol)
   Genes: EC950083_RS03730

9. hydroxycinnamoyl-CoA:anthocyanidin 3,5-diglucoside 5-O-glucoside-6-O-hydroxycinnamoyltransferase
   4-coumaroyl-CoA(4-) + Pelargonidin 3,5-di-beta-D-glucoside <=> Pelargonidin 3-O-beta-D-glucoside 5-O-(6-coumaroyl-beta-D-glucoside) + CoA  (cytosol)
   Genes: EC950083_RS03730

10. hydroxycinnamoyl-CoA:anthocyanidin 3,5-diglucoside 5-O-glucoside-6-O-hydroxycinnamoyltransferase
   4-coumaroyl-CoA(4-) + Delphinidin 3,5-diglucoside <=> Delphinidin 3-O-beta-D-glucoside 5-O-(6-coumaroyl-beta-D-glucoside) + CoA  (cytosol)
   Genes: EC950083_RS03730

11. hydroxycinnamoyl-CoA:anthocyanidin 3,5-diglucoside 5-O-glucoside-6-O-hydroxycinnamoyltransferase
   Caffeoyl-CoA + Cyanin <=> Cyanidin 3-glucoside 5-caffeoylglucoside + CoA + H+  (cytosol)
   Genes: EC950083_RS03730

12. hydroxycinnamoyl-CoA:anthocyanidin 3,5-diglucoside 5-O-glucoside-6-O-hydroxycinnamoyltransferase
   4-coumaroyl-CoA(4-) + Cyanin <=> Cyanidin 3-O-beta-D-glucoside 5-O-(6-coumaroyl-beta-D-glucoside) + CoA  (cytosol)
   Genes: EC950083_RS03730

13. Kievitone-hydrate hydro-lyase
   Kievitone hydrate <=> H2O + Kievitone  (cytosol)
   Genes: EC950083_RS15750

14. 4-Methylumbelliferyl-acetate acylhydrolase
   4-Methylumbelliferyl acetate + H2O <=> Acetate + H+ + Hymecromone  (cytosol)
   Genes: EC950083_RS20885 or WP_000801803.1

15. Malonyl-CoA:anthranilate N-malonyltransferase
   anthranilate + Malonyl-CoA <=> CoA + N-Malonylanthranilate  (cytosol)
   Genes: EC950083_RS22425 or WP_001186649.1

16. (R)-mandelate:NAD+ 2-oxidoreductase
   NAD+ + (R)-Mandelate <=> Benzoylformate + H+ + NADH  (cytosol)
   Genes: EC950083_RS05410 or WP_000799956.1

17. Orsellinate carboxy-lyase
   H+ + Orsellinate <=> CO2 + Orcinol  (cytosol)
   Genes: WP_000863205.1

18. quercetin:oxygen 2,3-oxidoreductase (decyclizing)
   O2 + Quercetin <=> 2-Protocatechoylphloroglucinolcarboxylate + carbon monoxide  (cytosol)
   Genes: WP_000639806.1

19. (R)-(+)-Citronellal:NAD+ Oxidoreductase
   H2O + NAD+ + (R)-(+)-Citronellal <=> Citronellate + 2 H+ + NADH  (cytosol)
   Genes: EC950083_RS05410 or WP_000799956.1

20. (S)-(-)-Citronellal:NAD+ Oxidoreductase
   H2O + NAD+ + (S)-3,7-Dimethyloct-6-enal <=> Citronellate + 2 H+ + NADH  (cytosol)
   Genes: WP_000799956.1 or EC950083_RS05410

21. thiomorpholine-3-carboxylate:NADP+ 5,6-oxidoreductase
   NADP+ + Thiomorpholine 3-carboxylate <=> 3,4-Dehydrothiomorpholine-3-carboxylate + H+ + NADPH  (cytosol)
   Genes: EC950083_RS18535 or WP_001028088.1

22. thiomorpholine-3-carboxylate:NAD+ 5,6-oxidoreductase
   NAD+ + Thiomorpholine 3-carboxylate <=> 3,4-Dehydrothiomorpholine-3-carboxylate + H+ + NADH  (cytosol)
   Genes: WP_001028088.1 or EC950083_RS18535

23. violaxanthin-neoxanthin isomerase (epoxide-opening)
   Violaxanthin <=> Neoxanthin  (cytosol)
   Genes: EC950083_RS19605 or EC950083_RS23245

24. violaxanthin-neoxanthin isomerase (epoxide-opening)
   9-cis-Neoxanthin <=> 9-cis-Violaxanthin  (cytosol)
   Genes: EC950083_RS23245 or EC950083_RS19605